One subsystem of Rectum.out.p_ctg.gfa.seq.fa.len.circular.fa.179 (ParkinsonLab/ChickenGIT_modeling), a genome-scale metabolic model of an organism or community that the file does not name: 21 reactions and 7 genes.

reaction | equation | compartment | EC | gene rule | PMID
ATP:acetate phosphotransferase | ATP + Acetate <=> ADP + Acetylphosphate | cytosol | 2.7.2.1 | Rectum_out_p_ctg_gfa_seq_fa_len_circular_1511776_1512936 or Rectum_out_p_ctg_gfa_seq_fa_len_circular_1512977_1514164 | -
acetyl-CoA:phosphate acetyltransferase | Phosphate + Acetyl-CoA <=> CoA + Acetylphosphate | cytosol | 2.3.1.8 | Rectum_out_p_ctg_gfa_seq_fa_len_circular_1510658_1511647 | -
Ethanol:NAD+ oxidoreductase | NAD + Ethanol <=> H+ + Acetaldehyde + NADH | cytosol | 1.1.1.1 | Rectum_out_p_ctg_gfa_seq_fa_len_circular_849778_852357 | -
acetaldehyde:NAD+ oxidoreductase (CoA-acetylating) | CoA + NAD + Acetaldehyde <=> H+ + Acetyl-CoA + NADH | cytosol | 1.2.1.10 | Rectum_out_p_ctg_gfa_seq_fa_len_circular_849808_852360 | -
Glycerol:NAD+ oxidoreductase | NAD + Glycerol <=> H+ + NADH + D-Glyceraldehyde | cytosol | 1.1.1.1 | Rectum_out_p_ctg_gfa_seq_fa_len_circular_289974_289237 or Rectum_out_p_ctg_gfa_seq_fa_len_circular_849778_852357 | -
butanal:NAD+ oxidoreductase (CoA-acylating) | CoA + NAD + Butanal <=> H+ + NADH + Butyryl-CoA | cytosol | 1.2.1.57 | Rectum_out_p_ctg_gfa_seq_fa_len_circular_849778_852357 | -
Retinol:NAD+ oxidoreductase | NAD + Retinol <=> H+ + NADH + Retinal | cytosol | 1.1.1.1 | Rectum_out_p_ctg_gfa_seq_fa_len_circular_849778_852357 | -
Propane-1,3-diol:NAD+ 1-oxidoreductase | H+ + NADH + Propanal <=> NAD + Optal | cytosol | 1.1.1.1 | Rectum_out_p_ctg_gfa_seq_fa_len_circular_1585915_1584758 or Rectum_out_p_ctg_gfa_seq_fa_len_circular_849778_852357 | -
Phenylethylalcohol:NAD+ oxidoreductase | NAD + 2-phenylethanol <=> H+ + NADH + alpha-Tolualdehyde | cytosol | 1.1.1.1 | Rectum_out_p_ctg_gfa_seq_fa_len_circular_849778_852357 | -
4-Hydroxyphenylethanol:NAD+ oxidoreductase | NAD + Tyrosol <=> H+ + NADH + 4-Hydroxyphenylacetaldehyde | cytosol | 1.1.1.1 | Rectum_out_p_ctg_gfa_seq_fa_len_circular_849778_852357 | -
rxn03282 | NAD + 5beta-Cholestane-3alpha,7alpha,26-triol <=> H+ + NADH + 3alpha,7alpha-Dihydroxy-5beta-cholestan-26-al | cytosol | 1.1.1.1 | Rectum_out_p_ctg_gfa_seq_fa_len_circular_849778_852357 | -
3,4-Dihydroxyphenylethyleneglycol:NAD+ oxidoreductase | NAD + 3,4-Dihydroxyphenylethyleneglycol <=> H+ + NADH + 3,4-Dihydroxymandelaldehyde | cytosol | 1.1.1.1 | Rectum_out_p_ctg_gfa_seq_fa_len_circular_849778_852357 | -
3-Methylbutanol:NAD(P) oxidoreductase | NAD + Isoamyl alcohol <=> H+ + NADH + 3-Methylbutanal | cytosol | 1.1.1.1 | Rectum_out_p_ctg_gfa_seq_fa_len_circular_849778_852357 | -
1-hydroxymethylnaphthalene:NAD+ oxidoreductase | NAD + 1-Naphthalenemethanol <=> H+ + NADH + 1-Naphthaldehyde | cytosol | 1.1.1.1 | Rectum_out_p_ctg_gfa_seq_fa_len_circular_849778_852357 | -
(2-naphthyl)methanol:NAD+ oxidoreductase | NAD + (2-Naphthyl)methanol <=> H+ + NADH + 2-Naphthaldehyde | cytosol | 1.1.1.1 | Rectum_out_p_ctg_gfa_seq_fa_len_circular_849778_852357 | -
Trichloroethanol:NAD+ oxidoreductase | H+ + NADH + Chloral hydrate => H2O + NAD + Trichloroethanol | cytosol | 1.1.1.1 | Rectum_out_p_ctg_gfa_seq_fa_len_circular_849778_852357 | -
alcophosphamide:NAD+ oxidoreductase | H+ + NADH + Aldophosphamide <=> NAD + Alcophosphamide | cytosol | 1.1.1.1 | Rectum_out_p_ctg_gfa_seq_fa_len_circular_849778_852357 | -
2-phenyl-1,3-propanediol monocarbamate:NAD+ oxidoreductase | NAD + 2-Phenyl-1,3-propanediol monocarbamate <=> H+ + NADH + 3-Carbamoyl-2-phenylpropionaldehyde | cytosol | 1.1.1.1 | Rectum_out_p_ctg_gfa_seq_fa_len_circular_849778_852357 | -
4-hydroxy-5-phenyltetrahydro-1,3-oxazin-2-one:NAD+ oxidoreductase | NAD + 4-Hydroxy-5-phenyltetrahydro-1,3-oxazin-2-one <=> H+ + NADH + 5-Phenyl-1,3-oxazinane-2,4-dione | cytosol | 1.1.1.1 | Rectum_out_p_ctg_gfa_seq_fa_len_circular_849778_852357 | -
trans-3-Chloro-2-propene-1-ol:NAD+ oxidoreductase | NAD + trans-3-Chloro-2-propene-1-ol <=> H+ + NADH + 3-Chloroallyl aldehyde | cytosol | 1.1.1.1 | Rectum_out_p_ctg_gfa_seq_fa_len_circular_849778_852357 | -
cis-3-Chloro-2-propene-1-ol:NAD+ oxidoreductase | NAD + cis-3-Chloro-2-propene-1-ol <=> H+ + NADH + cis-3-Chloroallyl aldehyde | cytosol | 1.1.1.1 | Rectum_out_p_ctg_gfa_seq_fa_len_circular_849778_852357 | -

Genes: Rectum_out_p_ctg_gfa_seq_fa_len_circular_849808_852360, Rectum_out_p_ctg_gfa_seq_fa_len_circular_1510658_1511647, Rectum_out_p_ctg_gfa_seq_fa_len_circular_1511776_1512936, Rectum_out_p_ctg_gfa_seq_fa_len_circular_1512977_1514164, Rectum_out_p_ctg_gfa_seq_fa_len_circular_849778_852357, Rectum_out_p_ctg_gfa_seq_fa_len_circular_289974_289237, Rectum_out_p_ctg_gfa_seq_fa_len_circular_1585915_1584758

Subsystem: ethanolamine utilization